Organism: Saccharomyces cerevisiae S288C
Source: YMDB

## Reactions of these enzymes among the pathway's metabolites
1. PA(12:0/18:0) + Hydrogen Ion + Cytidine triphosphate => Pyrophosphate + CDP-DG(12:0/18:0); enzyme: Phosphatidate cytidylyltransferase (CDS1), Phosphatidate cytidylyltransferase, mitochondrial (TAM41)
2. CDP-DG(12:0/18:0) + Glycerol 3-phosphate => PGP(12:0/18:0) + Hydrogen Ion + Cytidine monophosphate; enzyme: CDP-diacylglycerol--glycerol-3-phosphate 3-phosphatidyltransferase (PGS1)
3. PGP(12:0/18:0) + Water => Phosphate + PG(12:0/18:0); enzyme: Phosphatidylglycerophosphatase GEP4, mitochondrial (GEP4)
4. PG(12:0/18:0) + CDP-DG(18:0/24:1(9Z)) => Cytidine monophosphate + Hydrogen Ion + CL(12:0/18:0/18:0/24:1(9Z)); enzyme: Cardiolipin synthase (CRD1)
5. CL(12:0/18:0/18:0/24:1(9Z)) => 1-MLCL(0:0/12:0/18:0/18:0); enzyme: Cld1p (N1P9W4)
6. 2-MLCL(12:0/18:0/18:0/0:0) => CL(12:0/18:0/18:0/24:1(9Z)); enzyme: Taz1p (N1NWI7)

## Proteins
Probable 1-acyl-sn-glycerol-3-phosphate acyltransferase (SLC1, YDL052C, P33333); Glycerol-3-phosphate O-acyltransferase 1 (GPT1, YBL011W, P32784); Glycerol-3-phosphate O-acyltransferase 2 (GPT2, YKR067W, P36148); Lysophospholipid acyltransferase (ALE1, YOR175C, Q08548); CDP-diacylglycerol--glycerol-3-phosphate 3-phosphatidyltransferase (PGS1, YCL004W, P25578); Phosphatidate cytidylyltransferase (CDS1, YBR029C, P38221); Cardiolipin synthase (CRD1, YDL142C, Q07560); Lipase 5 (TGL5, YOR081C, Q12043); Lipase 4 (TGL4, YKR089C, P36165); Phosphatidylglycerophosphatase GEP4, mitochondrial (GEP4, YHR100C, P38812); Taz1p (N1NWI7); Cld1p (N1P9W4); Mitochondrial distribution and morphology protein 35 (MDM35, YKL053C-A, O60200); Mitochondrial distribution and morphology protein 10 (MDM10, YAL010C, P18409); Maintenance of mitochondrial morphology protein 1 (MMM1, YLL006W, P41800); Mitochondrial distribution and morphology protein 34 (MDM34, YGL219C, P53083); Phosphatidate cytidylyltransferase, mitochondrial (TAM41, YGR046W, P53230); Protein UPS1, mitochondrial (UPS1, YLR193C, Q05776); Lysophosphatidic acid:oleoyl-CoA acyltransferase 1 (LOA1, YPR139C, Q06508); Mitochondrial distribution and morphology protein 12 (MDM12, YOL009C, Q92328)

## Metabolites
Coenzyme A; Glycerol 3-phosphate; Pyrophosphate; LPA(16:0/0:0); Cytidine triphosphate; Palmityl-CoA; Dihydroxyacetone phosphate; Cytidine monophosphate; NADPH; NADP; hexadec-2-enoyl-CoA; palmitoyl-CoA; hydron; water; phosphate; PA(16:0/16:1(9Z)); CL(12:0/18:0/18:0/24:1(9Z)); 1-MLCL(0:0/12:0/18:0/18:0); 2-MLCL(12:0/18:0/18:0/0:0); CDP-DG(12:0/18:0); CDP-DG(18:0/24:1(9Z)); PA(12:0/18:0); PGP(12:0/18:0); PG(12:0/18:0); Glycerone phosphate

Pathway: Cardiolipin Biosynthesis CL(12:0/18:0/18:0/24:1(9Z)) (PW007916)